Fatty Acid Metabolism in Saccharomyces cerevisiae S288C
Subsystem of iMM904TKs (JBEI/jqmm), a genome-scale metabolic model of Saccharomyces cerevisiae S288C. It holds 3 reactions and 3 genes.

1. carnitine O-aceyltransferase, mitochondrial (CSNATm), EC 2.3.1.7
   O-Acetylcarnitine + CoA <=> Acetyl-CoA + L-Carnitine  (mitochondrion)
   Genes: CAT2 [YML042W]

2. carnitine O-acetyltransferase, reverse direction, peroxisomal (CSNATp), EC 2.3.1.7
   Acetyl-CoA + L-Carnitine <=> O-Acetylcarnitine + CoA  (peroxisome)
   Genes: CAT2 [YML042W]

3. carnitine O-acetyltransferase (CSNATr), EC 2.3.1.7
   Acetyl-CoA + L-Carnitine <=> O-Acetylcarnitine + CoA  (cytoplasm)
   Genes: YAT1 [YAR035W] or YAT2 [YER024W]